Citrate cycle (TCA cycle) in Chloracidobacterium thermophilum B
Subsystem of KBase model GCF_000226295.1, a genome-scale metabolic model of Chloracidobacterium thermophilum B. It holds 9 reactions and 10 genes.
The model file names no subsystems; reactions are grouped by the subsystem or pathway that their identifiers have in BiGG, VMH, KEGG or MetaCyc, so a group may be only a fragment of its pathway.

reaction | equation | compartment | EC | gene rule | PMID
(S)-malate:NAD+ oxidoreductase | NAD + L-Malate ⇌ NADH + Oxaloacetate + H+ | cytosol | 1.1.1.299, 1.1.1.37 | CABTHER_RS14240 | -
acetyl-CoA:oxaloacetate C-acetyltransferase (thioester-hydrolysing) | H2O + Acetyl-CoA + Oxaloacetate → CoA + H+ + Citrate | cytosol | 2.3.3.1, 2.3.3.16, 2.3.3.3 | CABTHER_RS00545 | -
citrate hydro-lyase (cis-aconitate-forming) | Citrate ⇌ H2O + cis-Aconitate | cytosol | 4.2.1.3, 4.2.1.4 | CABTHER_RS14095 | -
isocitrate hydro-lyase (cis-aconitate-forming) | Isocitrate ⇌ H2O + cis-Aconitate | cytosol | 4.2.1.3 | CABTHER_RS14095 | -
Succinate:CoA ligase (ADP-forming) | ATP + CoA + Succinate ⇌ ADP + Phosphate + Succinyl-CoA | cytosol | 6.2.1.5 | CABTHER_RS01575 and CABTHER_RS05790 and CABTHER_RS05795 and CABTHER_RS08560 | -
Isocitrate:NAD+ oxidoreductase (decarboxylating) | NAD + Isocitrate → NADH + CO2 + 2-Oxoglutarate | cytosol | 1.1.1.286, 1.1.1.41 | CABTHER_RS13025 | -
(S)-malate hydro-lyase (fumarate-forming) | L-Malate ⇌ H2O + Fumarate | cytosol | 4.2.1.2 | CABTHER_RS01680 | -
Isocitrate:NADP+ oxidoreductase (decarboxylating) | NADP + Isocitrate ⇌ NADPH + H+ + Oxalosuccinate | cytosol | 1.1.1.42 | CABTHER_RS09335 | -
oxalosuccinate carboxy-lyase (2-oxoglutarate-forming) | H+ + Oxalosuccinate → CO2 + 2-Oxoglutarate | cytosol | 1.1.1.42, 4.1.1.- | CABTHER_RS09335 | -

Genes: CABTHER_RS09335, CABTHER_RS14240, CABTHER_RS01575, CABTHER_RS05790, CABTHER_RS05795, CABTHER_RS08560, CABTHER_RS13025, CABTHER_RS01680, CABTHER_RS14095, CABTHER_RS00545